# Microbial metabolism in diverse environments - Streptomyces sp. RPA4-2 (part 1 of 3)
KEGG pathway srpz01120
Organism: Streptomyces sp. RPA4-2 (Prokaryotes > Bacteria > Actinomycetota > Streptomyces)
Derived from the reference map by orthology, which does not show that the pathway is active here.
Class: Pathway map

Pentose phosphate pathway (Pentose phosphate cycle) (module M00004, complete in this genome):
Step 1: beta-D-Glucose 6-phosphate <=> D-Glucono-1,5-lactone 6-phosphate. beta-D-Glucose 6-phosphate + NADP+ <=> D-Glucono-1,5-lactone 6-phosphate + NADPH + H+ (R02736, EC 1.1.1.363, 1.1.1.49). Catalysed by glucose-6-phosphate 1-dehydrogenase: zwf (HEP85_10770), zwf (HEP85_32715). Alternatively: beta-D-Glucose 6-phosphate + NAD+ <=> D-Glucono-1,5-lactone 6-phosphate + NADH + H+ (R10907, EC 1.1.1.363). Catalysed by glucose-6-phosphate 1-dehydrogenase: zwf.
Step 2: D-Glucono-1,5-lactone 6-phosphate <=> 6-Phospho-D-gluconate. D-Glucono-1,5-lactone 6-phosphate + H2O <=> 6-Phospho-D-gluconate (R02035, EC 3.1.1.31). Catalysed by 6-phosphogluconolactonase: pgl (HEP85_10780); 6-phosphogluconolactonase: HEP85_35290.
Step 3: 6-Phospho-D-gluconate <=> D-Ribulose 5-phosphate. 6-Phospho-D-gluconate + NADP+ <=> D-Ribulose 5-phosphate + CO2 + NADPH + H+ (R01528, EC 1.1.1.44). Catalysed by 6-phosphogluconate dehydrogenase: gnd (HEP85_20925), gnd (HEP85_32700), gndA (HEP85_33880). Alternatively: 6-Phospho-D-gluconate + NAD+ <=> D-Ribulose 5-phosphate + CO2 + NADH + H+ (R10221, EC 1.1.1.343). Catalysed by 6-phosphogluconate dehydrogenase: gnd, gndA.
Step 4: D-Ribulose 5-phosphate <=> D-Xylulose 5-phosphate (R01529, EC 5.1.3.1). Catalysed by ribulose-phosphate 3-epimerase: rpe (HEP85_08080).
Step 5: From the product of step 3: D-Ribulose 5-phosphate <=> D-Ribose 5-phosphate. D-Ribose 5-phosphate <=> D-Ribulose 5-phosphate (R01056, EC 5.3.1.6). Catalysed by ribose 5-phosphate isomerase B: HEP85_14525, HEP85_33685.
Step 6: D-Ribose 5-phosphate + D-Xylulose 5-phosphate <=> Sedoheptulose 7-phosphate + D-Glyceraldehyde 3-phosphate. Sedoheptulose 7-phosphate + D-Glyceraldehyde 3-phosphate <=> D-Ribose 5-phosphate + D-Xylulose 5-phosphate (R01641, EC 2.2.1.1). Catalysed by transketolase: tkt (HEP85_02670), tkt (HEP85_10760), tkt (HEP85_32725), HEP85_33530.
Step 7: Sedoheptulose 7-phosphate + D-Glyceraldehyde 3-phosphate <=> D-Erythrose 4-phosphate + D-Fructose 6-phosphate (R08575, EC 2.2.1.2). Catalysed by transaldolase: tal (HEP85_10765), tal (HEP85_32720).
Step 8: D-Erythrose 4-phosphate + D-Xylulose 5-phosphate <=> D-Fructose 6-phosphate + D-Glyceraldehyde 3-phosphate. D-Fructose 6-phosphate + D-Glyceraldehyde 3-phosphate <=> D-Erythrose 4-phosphate + D-Xylulose 5-phosphate (R01067, EC 2.2.1.1). Catalysed by transketolase: tkt, HEP85_33530.
Step 9: D-Fructose 6-phosphate <=> alpha-D-Glucose 6-phosphate. alpha-D-Glucose 6-phosphate <=> D-Fructose 6-phosphate (R13199, EC 5.3.1.9). Catalysed by glucose-6-phosphate isomerase: pgi (HEP85_10785), pgi (HEP85_32705).
Step 10: alpha-D-Glucose 6-phosphate <=> beta-D-Glucose 6-phosphate (R02739, EC 5.3.1.9). Catalysed by glucose-6-phosphate isomerase: pgi.

Ectoine biosynthesis, aspartate => ectoine (module M00033, complete in this genome):
Step 1: L-Aspartate <=> 4-Phospho-L-aspartate. ATP + L-Aspartate <=> ADP + 4-Phospho-L-aspartate (R00480, EC 2.7.2.4). Catalysed by aspartate kinase: HEP85_22220.
Step 2: 4-Phospho-L-aspartate <=> L-Aspartate 4-semialdehyde. L-Aspartate 4-semialdehyde + Orthophosphate + NADP+ <=> 4-Phospho-L-aspartate + NADPH + H+ (R02291, EC 1.2.1.11). Catalysed by aspartate-semialdehyde dehydrogenase: HEP85_14625, HEP85_22225.
Step 3: L-Aspartate 4-semialdehyde <=> L-2,4-Diaminobutanoate. L-Glutamate + L-Aspartate 4-semialdehyde <=> 2-Oxoglutarate + L-2,4-Diaminobutanoate (R06977, EC 2.6.1.76). Catalysed by diaminobutyrate-2-oxoglutarate transaminase: ectB (HEP85_10370), HEP85_20540, HEP85_29465.
Step 4: L-2,4-Diaminobutanoate <=> N(gamma)-Acetyldiaminobutyrate. L-2,4-Diaminobutanoate + Acetyl-CoA <=> N(gamma)-Acetyldiaminobutyrate + CoA (R06978, EC 2.3.1.178). Catalysed by L-2,4-diaminobutyric acid acetyltransferase: ectA (HEP85_10365).
Step 5: N(gamma)-Acetyldiaminobutyrate <=> Ectoine. N(gamma)-Acetyldiaminobutyrate <=> H2O + Ectoine (R06979, EC 4.2.1.108). Catalysed by L-ectoine synthase: HEP85_00550, HEP85_10375.

Assimilatory sulfate reduction, sulfate => H2S (module M00176, complete in this genome):
Step 1: Sulfate <=> Adenylyl sulfate. ATP + Sulfate <=> Diphosphate + Adenylyl sulfate (R00529, EC 2.7.7.4). Catalysed by sulfate adenylyltransferase subunit 1: HEP85_30560; sulfate adenylyltransferase subunit 2: cysD (HEP85_30565).
Step 2: Adenylyl sulfate <=> 3'-Phosphoadenylyl sulfate. ATP + Adenylyl sulfate <=> ADP + 3'-Phosphoadenylyl sulfate (R00509, EC 2.7.1.25). Catalysed by adenylylsulfate kinase: cysC (HEP85_30570).
Step 3: 3'-Phosphoadenylyl sulfate <=> Sulfite. Thioredoxin + 3'-Phosphoadenylyl sulfate <=> Thioredoxin disulfide + Sulfite + Adenosine 3',5'-bisphosphate (R02021, EC 1.8.4.8). Catalysed by phosphoadenosine phosphosulfate reductase: HEP85_30575.
Step 4: Sulfite <=> Hydrogen sulfide. Hydrogen sulfide + 3 NADP+ + 3 H2O <=> Sulfite + 3 NADPH + 3 H+ (R00858, EC 1.8.1.2). Catalysed by sulfite reductase (NADPH) flavoprotein alpha-component: HEP85_29920. Alternatively: Hydrogen sulfide + 6 Oxidized ferredoxin + 3 H2O <=> Sulfite + 6 Reduced ferredoxin + 6 H+ (R00859, EC 1.8.7.1). Catalysed by sulfite reductase (ferredoxin): HEP85_30585.

Phosphate acetyltransferase-acetate kinase pathway, acetyl-CoA => acetate (module M00579, complete in this genome):
Step 1: Acetyl-CoA <=> Acetyl phosphate. Acetyl-CoA + Orthophosphate <=> CoA + Acetyl phosphate (R00230, EC 2.3.1.8). Catalysed by phosphate acetyltransferase: pta (HEP85_27630).
Step 2: Acetyl phosphate <=> Acetate. ATP + Acetate <=> ADP + Acetyl phosphate (R00315, EC 2.7.2.1). Catalysed by acetate kinase: HEP85_27625.

CAM (Crassulacean acid metabolism), dark (module M00168, complete in this genome):
Step 1: Phosphoenolpyruvate + CO2 <=> Oxaloacetate. Orthophosphate + Oxaloacetate <=> H2O + Phosphoenolpyruvate + CO2 (R00345, EC 4.1.1.31). Catalysed by phosphoenolpyruvate carboxylase: ppc (HEP85_17315).
Step 2: Oxaloacetate <=> (S)-Malate. (S)-Malate + NAD+ <=> Oxaloacetate + NADH + H+ (R00342, EC 1.1.1.37). Catalysed by malate dehydrogenase: HEP85_24565.

Reductive citrate cycle (Arnon-Buchanan cycle) (module M00173, partly present):
Step 1: Acetyl-CoA <=> Pyruvate. 2 Reduced ferredoxin + Acetyl-CoA + CO2 + 2 H+ <=> 2 Oxidized ferredoxin + Pyruvate + CoA (R01196, EC 1.2.7.11). Catalysed by 2-oxoglutarate/2-oxoacid ferredoxin oxidoreductase subunit alpha: HEP85_23630; 2-oxoglutarate/2-oxoacid ferredoxin oxidoreductase subunit beta: HEP85_23625.
Step 2: Pyruvate <=> Phosphoenolpyruvate. ATP + Pyruvate + Orthophosphate <=> AMP + Phosphoenolpyruvate + Diphosphate (R00206, EC 2.7.9.1). Catalysed by pyruvate, orthophosphate dikinase: ppdK (HEP85_13730).
Step 3: Phosphoenolpyruvate <=> Oxaloacetate. Reaction R00345 (ppc), as in step 1 of module M00168.
- Alternative to steps 2-3: Pyruvate <=> Oxaloacetate. ATP + Pyruvate + HCO3- <=> ADP + Orthophosphate + Oxaloacetate (R00344, EC 6.4.1.1). Catalysed by pyruvate carboxylase: HEP85_06265.
Step 4: Oxaloacetate <=> (S)-Malate. Reaction R00342 (HEP85_24565), as in step 2 of module M00168.
Step 5: (S)-Malate <=> Fumarate. (S)-Malate <=> Fumarate + H2O (R01082, EC 4.2.1.2). Catalysed by fumarate hydratase, class I: HEP85_25815; fumarate hydratase, class II: HEP85_25795, fumC (HEP85_34460).
Step 6: Fumarate <=> Succinate. Quinone + Succinate <=> Hydroquinone + Fumarate (R02164, EC 1.3.5.1). Catalysed by succinate dehydrogenase flavoprotein subunit: HEP85_06000, sdhA (HEP85_24775), HEP85_25940, HEP85_34165, HEP85_37305; succinate dehydrogenase iron-sulfur subunit: HEP85_24770, HEP85_25935, HEP85_34170; succinate dehydrogenase cytochrome b subunit: sdhC (HEP85_24785), HEP85_34160; succinate dehydrogenase membrane anchor subunit: HEP85_24780.
Step 7: Succinate <=> Succinyl-CoA. ATP + Succinate + CoA <=> ADP + Orthophosphate + Succinyl-CoA (R00405, EC 6.2.1.5). Catalysed by succinyl-CoA synthetase alpha subunit: sucD (HEP85_24510), sucD (HEP85_32330); succinyl-CoA synthetase beta subunit: sucC (HEP85_24505), sucC (HEP85_32325).
Step 8: Succinyl-CoA <=> 2-Oxoglutarate. 2 Reduced ferredoxin + Succinyl-CoA + CO2 + 2 H+ <=> 2 Oxidized ferredoxin + 2-Oxoglutarate + CoA (R01197, EC 1.2.7.11, 1.2.7.3). Catalysed by 2-oxoglutarate/2-oxoacid ferredoxin oxidoreductase subunit alpha: HEP85_23630; 2-oxoglutarate/2-oxoacid ferredoxin oxidoreductase subunit beta: HEP85_23625.
Step 9: 2-Oxoglutarate <=> Isocitrate. Isocitrate + NADP+ <=> 2-Oxoglutarate + CO2 + NADPH + H+ (R00267, EC 1.1.1.42). Catalysed by isocitrate dehydrogenase: HEP85_33740.
Step 10: Isocitrate <=> cis-Aconitate. Isocitrate <=> cis-Aconitate + H2O (R01900, EC 4.2.1.3). Catalysed by aconitate hydratase A / 2-methylisocitrate dehydratase: acnA (HEP85_30060).
Step 11: cis-Aconitate <=> Citrate. Citrate <=> cis-Aconitate + H2O (R01325, EC 4.2.1.3). Catalysed by aconitate hydratase A / 2-methylisocitrate dehydratase: acnA.
Step 12: Citrate <=> (3S)-Citryl-CoA. Reaction R01322. No gene is listed for this step.
Step 13: (3S)-Citryl-CoA <=> Oxaloacetate + Acetyl-CoA. Reaction R00354. No gene is listed for this step.

Reductive pentose phosphate cycle (Calvin cycle) (module M00165, partly present):
Step 1: CO2 + D-Ribulose 1,5-bisphosphate <=> 3-Phospho-D-glycerate. Reaction R00024. No gene is listed for this step.
Step 2: 3-Phospho-D-glycerate <=> 3-Phospho-D-glyceroyl phosphate. ATP + 3-Phospho-D-glycerate <=> ADP + 3-Phospho-D-glyceroyl phosphate (R01512, EC 2.7.2.3). Catalysed by phosphoglycerate kinase: pgk (HEP85_10810).
Step 3: 3-Phospho-D-glyceroyl phosphate <=> D-Glyceraldehyde 3-phosphate. D-Glyceraldehyde 3-phosphate + Orthophosphate + NAD+ <=> 3-Phospho-D-glyceroyl phosphate + NADH + H+ (R01061, EC 1.2.1.12). Catalysed by glyceraldehyde 3-phosphate dehydrogenase (phosphorylating): gap (HEP85_01760), HEP85_07355, gap (HEP85_10815).
Step 4: D-Glyceraldehyde 3-phosphate <=> Glycerone phosphate (R01015, EC 5.3.1.1). Catalysed by triosephosphate isomerase (TIM): tpiA (HEP85_10805).
Step 5: D-Glyceraldehyde 3-phosphate + Glycerone phosphate <=> D-Fructose 1,6-bisphosphate. D-Fructose 1,6-bisphosphate <=> Glycerone phosphate + D-Glyceraldehyde 3-phosphate (R01068, EC 4.1.2.13). Catalysed by fructose-bisphosphate aldolase, class II: HEP85_05600, fbaA (HEP85_22040).
Step 6: D-Fructose 1,6-bisphosphate <=> D-Fructose 6-phosphate. D-Fructose 1,6-bisphosphate + H2O <=> D-Fructose 6-phosphate + Orthophosphate (R00762, EC 3.1.3.11). Catalysed by fructose-1,6-bisphosphatase II: glpX (HEP85_25830).
Step 7: D-Fructose 6-phosphate + D-Glyceraldehyde 3-phosphate <=> D-Erythrose 4-phosphate + D-Xylulose 5-phosphate. Reaction R01067 (tkt, HEP85_33530), as in step 8 of module M00004.
Step 8: D-Erythrose 4-phosphate + Glycerone phosphate <=> Sedoheptulose 1,7-bisphosphate. Sedoheptulose 1,7-bisphosphate <=> Glycerone phosphate + D-Erythrose 4-phosphate (R01829, EC 4.1.2.13). Catalysed by fructose-bisphosphate aldolase, class II: HEP85_05600, fbaA.
Step 9: From the product of step 7: D-Erythrose 4-phosphate + D-Fructose 6-phosphate <=> Sedoheptulose 7-phosphate + D-Glyceraldehyde 3-phosphate. Reaction R08575 (tal), as in step 7 of module M00004.
Step 10: From the product of step 8: Sedoheptulose 1,7-bisphosphate <=> Sedoheptulose 7-phosphate. Reaction R01845. No gene is listed for this step.
Step 11: Sedoheptulose 7-phosphate + D-Glyceraldehyde 3-phosphate <=> D-Ribose 5-phosphate + D-Xylulose 5-phosphate. Reaction R01641 (tkt, HEP85_33530), as in step 6 of module M00004.
Step 12: D-Ribose 5-phosphate <=> D-Ribulose 5-phosphate. Reaction R01056 (HEP85_14525, HEP85_33685), as in step 5 of module M00004.
Step 13: From the product of step 11: D-Xylulose 5-phosphate <=> D-Ribulose 5-phosphate. Reaction R01529 (rpe), as in step 4 of module M00004.
Step 14: D-Ribulose 5-phosphate <=> D-Ribulose 1,5-bisphosphate. Reaction R01523. No gene is listed for this step.

Lysine degradation, bacteria, L-lysine => glutarate => succinate/acetyl-CoA (module M00957, partly present):
Step 1: L-Lysine <=> 5-Aminopentanamide. L-Lysine + Oxygen <=> 5-Aminopentanamide + CO2 + H2O (R00449, EC 1.13.12.2). Catalysed by lysine 2-monooxygenase: HEP85_08010.
Step 2: 5-Aminopentanamide <=> 5-Aminopentanoate. 5-Aminopentanamide + H2O <=> 5-Aminopentanoate + Ammonia (R02273, EC 3.5.1.30). Catalysed by 5-aminopentanamidase: HEP85_08015.
Step 3: 5-Aminopentanoate <=> 5-Oxopentanoate. 5-Aminopentanoate + 2-Oxoglutarate <=> 5-Oxopentanoate + L-Glutamate (R02274, EC 2.6.1.48). Catalysed by 4-aminobutyrate aminotransferase / (S)-3-amino-2-methylpropionate transaminase / 5-aminovalerate transaminase: gabT (HEP85_28875).
Step 4: 5-Oxopentanoate <=> Glutarate. 5-Oxopentanoate + NAD+ + H2O <=> Glutarate + NADH + H+ (R02401, EC 1.2.1.20). Catalysed by succinate-semialdehyde dehydrogenase / glutarate-semialdehyde dehydrogenase: HEP85_06825, HEP85_24355.
Step 5: Glutarate + 2-Oxoglutarate <=> (S)-2-Hydroxyglutarate + Succinate. Reaction R12216. No gene is listed for this step.
Step 6: (S)-2-Hydroxyglutarate <=> 2-Oxoglutarate. (S)-2-Hydroxyglutarate + Quinone <=> 2-Oxoglutarate + Hydroquinone (R12217, EC 1.1.5.13). Catalysed by (S)-2-hydroxyglutarate dehydrogenase: lhgO (HEP85_19570).
Step 7: From the product of step 4: Glutarate <=> Glutaryl-CoA. Reaction R13035. No gene is listed for this step.
Step 8: Glutaryl-CoA <=> Crotonoyl-CoA. Glutaryl-CoA + Electron-transferring flavoprotein <=> Crotonoyl-CoA + Reduced electron-transferring flavoprotein + CO2 (R02488, EC 1.3.8.6). Catalysed by glutaryl-CoA dehydrogenase: HEP85_01620, HEP85_09650, HEP85_32935.
Step 9: Crotonoyl-CoA <=> (S)-3-Hydroxybutanoyl-CoA. (S)-3-Hydroxybutanoyl-CoA <=> Crotonoyl-CoA + H2O (R03026, EC 4.2.1.17). Catalysed by enoyl-CoA hydratase: HEP85_27815; 3-hydroxyacyl-CoA dehydrogenase / enoyl-CoA hydratase / 3-hydroxybutyryl-CoA epimerase: HEP85_33230.
Step 10: (S)-3-Hydroxybutanoyl-CoA <=> Acetoacetyl-CoA. (S)-3-Hydroxybutanoyl-CoA + NAD+ <=> Acetoacetyl-CoA + NADH + H+ (R01975, EC 1.1.1.35). Catalysed by 3-hydroxyacyl-CoA dehydrogenase / enoyl-CoA hydratase / 3-hydroxybutyryl-CoA epimerase: HEP85_33230.
Step 11: Acetoacetyl-CoA <=> Acetyl-CoA. 2 Acetyl-CoA <=> CoA + Acetoacetyl-CoA (R00238, EC 2.3.1.16, 2.3.1.9). Catalysed by acetyl-CoA C-acetyltransferase: HEP85_04455, HEP85_17070, HEP85_27525, HEP85_33225; acetyl-CoA acyltransferase: HEP85_07305, HEP85_11340, HEP85_12840, HEP85_12960, HEP85_30140.

Phenylacetate degradation, phenylaxetate => acetyl-CoA/succinyl-CoA (module M00878, partly present):
Step 1: Phenylacetic acid <=> Phenylacetyl-CoA. ATP + Phenylacetic acid + CoA <=> AMP + Diphosphate + Phenylacetyl-CoA (R02539, EC 6.2.1.30). Catalysed by phenylacetate-CoA ligase: paaK (HEP85_04480).
Step 2: Phenylacetyl-CoA <=> 2-(1,2-Epoxy-1,2-dihydrophenyl)acetyl-CoA. Phenylacetyl-CoA + Oxygen + NADPH + H+ <=> 2-(1,2-Epoxy-1,2-dihydrophenyl)acetyl-CoA + H2O + NADP+ (R09838, EC 1.14.13.149). Catalysed by ring-1,2-phenylacetyl-CoA epoxidase subunit PaaA: paaA (HEP85_21310); ring-1,2-phenylacetyl-CoA epoxidase subunit PaaB: paaB (HEP85_21305); ring-1,2-phenylacetyl-CoA epoxidase subunit PaaC: paaC (HEP85_21300); ring-1,2-phenylacetyl-CoA epoxidase subunit PaaD: paaD (HEP85_21295); ring-1,2-phenylacetyl-CoA epoxidase subunit PaaE: HEP85_21290.
Step 3: 2-(1,2-Epoxy-1,2-dihydrophenyl)acetyl-CoA <=> 2-Oxepin-2(3H)-ylideneacetyl-CoA (R09837, EC 5.3.3.18). Catalysed by 2-(1,2-epoxy-1,2-dihydrophenyl)acetyl-CoA isomerase: HEP85_18205, HEP85_26185.
Step 4: 2-Oxepin-2(3H)-ylideneacetyl-CoA <=> 3-Oxo-5,6-dehydrosuberyl-CoA semialdehyde. Reaction R09836. No gene is listed for this step.
Step 5: 3-Oxo-5,6-dehydrosuberyl-CoA semialdehyde <=> 3-Oxo-5,6-dehydrosuberyl-CoA. Reaction R09820. No gene is listed for this step.
Step 6: 3-Oxo-5,6-dehydrosuberyl-CoA <=> 5-Carboxy-2-pentenoyl-CoA. 3-Oxo-5,6-dehydrosuberyl-CoA + CoA <=> 5-Carboxy-2-pentenoyl-CoA + Acetyl-CoA (R09839, EC 2.3.1.223). Catalysed by 2-(1,2-epoxy-1,2-dihydrophenyl)acetyl-CoA isomerase: HEP85_18205, HEP85_26185.
Step 7: 5-Carboxy-2-pentenoyl-CoA <=> (3S)-3-Hydroxyadipyl-CoA. 5-Carboxy-2-pentenoyl-CoA + H2O <=> (3S)-3-Hydroxyadipyl-CoA (R06942, EC 4.2.1.17). Catalysed by enoyl-CoA hydratase: HEP85_27815; 3-hydroxyacyl-CoA dehydrogenase / enoyl-CoA hydratase / 3-hydroxybutyryl-CoA epimerase: HEP85_33230.
Step 8: (3S)-3-Hydroxyadipyl-CoA <=> 3-Oxoadipyl-CoA. (3S)-3-Hydroxyadipyl-CoA + NAD+ <=> 3-Oxoadipyl-CoA + NADH + H+ (R06941, EC 1.1.1.157, 1.1.1.35). Catalysed by 3-hydroxybutyryl-CoA dehydrogenase: HEP85_03290, HEP85_08710, HEP85_21335, HEP85_27445, HEP85_31825; 3-hydroxyacyl-CoA dehydrogenase / enoyl-CoA hydratase / 3-hydroxybutyryl-CoA epimerase: HEP85_33230.
Step 9: 3-Oxoadipyl-CoA <=> Succinyl-CoA. Succinyl-CoA + Acetyl-CoA <=> CoA + 3-Oxoadipyl-CoA (R00829, EC 2.3.1.16). Catalysed by acetyl-CoA acyltransferase: HEP85_07305, HEP85_11340, HEP85_12840, HEP85_12960, HEP85_30140.

F420 biosynthesis, archaea (module M00378, partly present):
Step 1: 5-Amino-6-(1-D-ribitylamino)uracil <=> 5-Amino-5-(4-hydroxybenzyl)-6-(D-ribitylimino)-5,6-dihydrouracil. 5-Amino-6-(1-D-ribitylamino)uracil + L-Tyrosine + S-Adenosyl-L-methionine <=> 5-Amino-5-(4-hydroxybenzyl)-6-(D-ribitylimino)-5,6-dihydrouracil + Iminoglycine + L-Methionine + 5'-Deoxyadenosine (R12161, EC 2.5.1.147). Catalysed by FO synthase: HEP85_18030.
Step 2: 5-Amino-5-(4-hydroxybenzyl)-6-(D-ribitylimino)-5,6-dihydrouracil <=> 7,8-Didemethyl-8-hydroxy-5-deazariboflavin. 5-Amino-5-(4-hydroxybenzyl)-6-(D-ribitylimino)-5,6-dihydrouracil + S-Adenosyl-L-methionine <=> 7,8-Didemethyl-8-hydroxy-5-deazariboflavin + Ammonia + L-Methionine + 5'-Deoxyadenosine (R12162, EC 4.3.1.32). Catalysed by FO synthase: HEP85_18030.
Step 3: New starting compound: (2S)-2-Phospholactate <=> (2S)-Lactyl-2-diphospho-5'-guanosine. (2S)-2-Phospholactate + GTP <=> (2S)-Lactyl-2-diphospho-5'-guanosine + Diphosphate (R09397, EC 2.7.7.68). Catalysed by 2-phospho-L-lactate/phosphoenolpyruvate guanylyltransferase: cofC (HEP85_44470).
Step 4: (2S)-Lactyl-2-diphospho-5'-guanosine + 7,8-Didemethyl-8-hydroxy-5-deazariboflavin <=> Coenzyme F420-0. 7,8-Didemethyl-8-hydroxy-5-deazariboflavin + (2S)-Lactyl-2-diphospho-5'-guanosine <=> Coenzyme F420-0 + GMP (R09398, EC 2.7.8.28). Catalysed by LPPG:FO 2-phospho-L-lactate transferase: cofD (HEP85_16770).
Step 5: Coenzyme F420-0 <=> Coenzyme F420-1. Coenzyme F420-0 + GTP + L-Glutamate <=> Coenzyme F420-1 + GDP + Orthophosphate (R09399, EC 6.3.2.31). Catalysed by dehydro coenzyme F420 reductase / coenzyme F420-0:L-glutamate ligase / coenzyme F420-1:gamma-L-glutamate ligase: HEP85_16775.
Step 6: Coenzyme F420-1 <=> Coenzyme F420. Coenzyme F420-1 + GTP + L-Glutamate <=> Coenzyme F420 + GDP + Orthophosphate (R09400, EC 6.3.2.34). Catalysed by dehydro coenzyme F420 reductase / coenzyme F420-0:L-glutamate ligase / coenzyme F420-1:gamma-L-glutamate ligase: HEP85_16775.

Semi-phosphorylative Entner-Doudoroff pathway, gluconate => glycerate-3P (module M00308, partly present):
Step 1: D-Gluconic acid <=> 2-Dehydro-3-deoxy-D-gluconate. Reaction R01538. No gene is listed for this step.
Step 2: 2-Dehydro-3-deoxy-D-gluconate <=> 2-Dehydro-3-deoxy-6-phospho-D-gluconate. ATP + 2-Dehydro-3-deoxy-D-gluconate <=> ADP + 2-Dehydro-3-deoxy-6-phospho-D-gluconate (R01541, EC 2.7.1.45). Catalysed by 2-dehydro-3-deoxygluconokinase: HEP85_25530, HEP85_34780.
Step 3: 2-Dehydro-3-deoxy-6-phospho-D-gluconate <=> D-Glyceraldehyde 3-phosphate + Pyruvate (R05605, EC 4.1.2.14). Catalysed by 2-dehydro-3-deoxyphosphogluconate aldolase / (4S)-4-hydroxy-2-oxoglutarate aldolase: eda (HEP85_12770), HEP85_34770.
Step 4: D-Glyceraldehyde 3-phosphate <=> 3-Phospho-D-glyceroyl phosphate. Reaction R01061 (gap, HEP85_07355), as in step 3 of module M00165.
Step 5: 3-Phospho-D-glyceroyl phosphate <=> 3-Phospho-D-glycerate. Reaction R01512 (pgk), as in step 2 of module M00165.

Further reactions:
- Acetyl-CoA <=> Malonyl-CoA. ATP + Acetyl-CoA + HCO3- <=> ADP + Orthophosphate + Malonyl-CoA (R00742, EC 6.4.1.2). Catalysed by acetyl-CoA/propionyl-CoA/long-chain acyl-CoA carboxylase, biotin carboxylase, biotin carboxyl carrier protein: HEP85_21115, HEP85_25145.
- 3-Hydroxypropionyl-CoA <=> Propenoyl-CoA. 3-Hydroxypropionyl-CoA <=> Propenoyl-CoA + H2O (R03045, EC 4.2.1.17). Catalysed by enoyl-CoA hydratase: HEP85_27815; 3-hydroxyacyl-CoA dehydrogenase / enoyl-CoA hydratase / 3-hydroxybutyryl-CoA epimerase: HEP85_33230.
- Propanoyl-CoA <=> (S)-Methylmalonyl-CoA. ATP + Propanoyl-CoA + HCO3- <=> ADP + Orthophosphate + (S)-Methylmalonyl-CoA (R01859, EC 6.4.1.3). Catalysed by acetyl-CoA/propionyl-CoA/long-chain acyl-CoA carboxylase, biotin carboxylase, biotin carboxyl carrier protein: HEP85_21115, HEP85_25145; propionyl-CoA/long-chain acyl-CoA carboxylase carboxyl transferase subunit: HEP85_25170; acyl-CoA carboxylase epsilon subunit: HEP85_25165.
- (S)-Methylmalonyl-CoA <=> (R)-Methylmalonyl-CoA. (R)-Methylmalonyl-CoA <=> (S)-Methylmalonyl-CoA (R02765, EC 5.1.99.1). Catalysed by methylmalonyl-CoA/ethylmalonyl-CoA epimerase: mce (HEP85_27520).
- (R)-Methylmalonyl-CoA <=> Succinyl-CoA (R00833, EC 5.4.99.2). Catalysed by methylmalonyl-CoA mutase: HEP85_03415, scpA (HEP85_03420); methylmalonyl-CoA mutase, N-terminal domain: HEP85_24860.
- 2-Hydroxymuconate <=> gamma-Oxalocrotonate (R03966, EC 5.3.2.6). Catalysed by 4-oxalocrotonate tautomerase: HEP85_04410.
- 4-Hydroxy-2-oxopentanoate <=> Pyruvate + Acetaldehyde. Acetaldehyde + Pyruvate <=> 4-Hydroxy-2-oxopentanoate (R00750, EC 4.1.3.39). Catalysed by 4-hydroxy 2-oxovalerate aldolase: HEP85_04425.
- 2-Hydroxy-5-methyl-cis,cis-muconate <=> 2-Oxo-5-methyl-cis-muconate (R05389, EC 5.3.2.6). Catalysed by 4-oxalocrotonate tautomerase: HEP85_04410.
- (2S)-Ethylmalonyl-CoA <=> (2R)-Ethylmalonyl-CoA (R09979, EC 5.1.99.1). Catalysed by methylmalonyl-CoA/ethylmalonyl-CoA epimerase: mce.
- (2R)-Ethylmalonyl-CoA <=> (2S)-Methylsuccinyl-CoA (R09292, EC 5.4.99.63). Catalysed by ethylmalonyl-CoA mutase: HEP85_31810.
- Oxaloacetate + Acetyl-CoA <=> Citrate. Citrate + CoA <=> Acetyl-CoA + H2O + Oxaloacetate (R00351, EC 2.3.3.1). Catalysed by citrate synthase: HEP85_15240, HEP85_18360, HEP85_29665, HEP85_29670, HEP85_43360.
- Isocitrate <=> Oxalosuccinate. Isocitrate + NADP+ <=> Oxalosuccinate + NADPH + H+ (R01899, EC 1.1.1.42). Catalysed by isocitrate dehydrogenase: HEP85_33740.
- Oxalosuccinate <=> 2-Oxoglutarate. Oxalosuccinate <=> 2-Oxoglutarate + CO2 (R00268, EC 1.1.1.42). Catalysed by isocitrate dehydrogenase: HEP85_33740.
- 2-Oxoglutarate <=> L-Glutamate. L-Glutamate + NADP+ + H2O <=> 2-Oxoglutarate + Ammonia + NADPH + H+ (R00248, EC 1.4.1.13, 1.4.1.3). Catalysed by glutamate dehydrogenase (NAD(P)+): HEP85_33450; glutamate synthase (NADPH) large chain: gltB (HEP85_11390); glutamate synthase (NADPH) small chain: HEP85_11005, HEP85_11385.
- Glycine <=> L-Serine. 5,10-Methylenetetrahydrofolate + Glycine + H2O <=> Tetrahydrofolate + L-Serine (R00945, EC 2.1.2.1). Catalysed by glycine hydroxymethyltransferase: HEP85_24645, glyA (HEP85_27375), glyA (HEP85_27885), glyA (HEP85_44275).
- D-Glycerate <=> 2-Phospho-D-glycerate. D-Glycerate + ATP <=> 2-Phospho-D-glycerate + ADP (R08572, EC 2.7.1.165). Catalysed by glycerate 2-kinase: HEP85_31750.
- 2-Phospho-D-glycerate <=> Phosphoenolpyruvate. 2-Phospho-D-glycerate <=> Phosphoenolpyruvate + H2O (R00658, EC 4.2.1.11). Catalysed by enolase 1/2/3: eno (HEP85_17140).
- trans-Cinnamate <=> cis-3-(3-Carboxyethenyl)-3,5-cyclohexadiene-1,2-diol. trans-Cinnamate + Oxygen + NADH + H+ <=> cis-3-(3-Carboxyethenyl)-3,5-cyclohexadiene-1,2-diol + NAD+ (R06783, EC 1.14.12.19). Catalysed by 3-phenylpropionate/trans-cinnamate dioxygenase ferredoxin reductase component: HEP85_11810, HEP85_13655, HEP85_37065; 3-phenylpropionate/trans-cinnamate dioxygenase ferredoxin component: HEP85_07715, HEP85_10700.
- trans-3-Hydroxycinnamate <=> trans-2,3-Dihydroxycinnamate. trans-3-Hydroxycinnamate + Oxygen + NADH + H+ <=> trans-2,3-Dihydroxycinnamate + H2O + NAD+ (R06787, EC 1.14.13.127). Catalysed by 3-(3-hydroxy-phenyl)propionate hydroxylase: HEP85_29325, HEP85_39885.
- p-Tolualdehyde <=> Toluate. p-Tolualdehyde + NADP+ + H2O <=> Toluate + NADPH + H+ (R05289, EC 1.2.1.28). Catalysed by benzaldehyde dehydrogenase (NAD): HEP85_34335.
- 2-Methylbenzaldehyde <=> o-Toluate. 2-Methylbenzaldehyde + NADP+ + H2O <=> o-Toluate + NADPH + H+ (R05663, EC 1.2.1.28). Catalysed by benzaldehyde dehydrogenase (NAD): HEP85_34335.
- 3-Methylbenzaldehyde <=> m-Methylbenzoate. 3-Methylbenzaldehyde + NADP+ + H2O <=> m-Methylbenzoate + NADPH + H+ (R05664, EC 1.2.1.28). Catalysed by benzaldehyde dehydrogenase (NAD): HEP85_34335.
- Acetate <=> Acetyl-CoA. ATP + Acetate + CoA <=> AMP + Diphosphate + Acetyl-CoA (R00235, EC 6.2.1.1). Catalysed by acetyl-CoA synthetase: HEP85_31030.
- 10-Formyltetrahydrofolate <=> 5,10-Methenyltetrahydrofolate. 5,10-Methenyltetrahydrofolate + H2O <=> 10-Formyltetrahydrofolate + H+ (R01655, EC 3.5.4.9). Catalysed by methylenetetrahydrofolate dehydrogenase (NADP+) / methenyltetrahydrofolate cyclohydrolase: HEP85_24545, HEP85_37240.
- 5,10-Methenyltetrahydrofolate <=> 5,10-Methylenetetrahydrofolate. 5,10-Methylenetetrahydrofolate + NADP+ <=> 5,10-Methenyltetrahydrofolate + NADPH (R01220, EC 1.5.1.5). Catalysed by methylenetetrahydrofolate dehydrogenase (NADP+) / methenyltetrahydrofolate cyclohydrolase: HEP85_24545, HEP85_37240.
- 5,10-Methylenetetrahydrofolate <=> 5-Methyltetrahydrofolate. 5-Methyltetrahydrofolate + NAD+ <=> 5,10-Methylenetetrahydrofolate + NADH + H+ (R07168, EC 1.5.1.54). Catalysed by methylenetetrahydrofolate reductase (NADH): metF (HEP85_11795), HEP85_37285.
- L-Lysine <=> Cadaverine. L-Lysine <=> Cadaverine + CO2 (R00462, EC 4.1.1.18). Catalysed by lysine decarboxylase: desA (HEP85_15450).
- Maleic acid <=> Fumarate (R01087, EC 5.2.1.1). Catalysed by maleate isomerase: HEP85_15655.
- (2R)-3-Sulfolactate <=> 3-Sulfopyruvate. (2R)-3-Sulfolactate + NAD+ <=> 3-Sulfopyruvate + NADH + H+ (R07136, EC 1.1.1.37). Catalysed by malate dehydrogenase: HEP85_24565.
- D-Galactonate <=> 2-Dehydro-3-deoxy-D-galactonate. D-Galactonate <=> 2-Dehydro-3-deoxy-D-galactonate + H2O (R03033, EC 4.2.1.6). Catalysed by galactonate dehydratase: HEP85_13490, dgoD (HEP85_34760).
- 5-Carboxymethyl-2-hydroxymuconate <=> 5-Carboxy-2-oxohept-3-enedioate (R04379, EC 5.3.3.10). Catalysed by 5-carboxymethyl-2-hydroxymuconate isomerase: HEP85_12335.
